Biosynthesis of secondary metabolites - Bordetella flabilis (part 2 of 3)
KEGG pathway bfz01110
Organism: Bordetella flabilis (Prokaryotes > Bacteria > Betaproteobacteria > Bordetella)
Derived from the reference map by orthology, which does not show that the pathway is active here.

[C5 isoprenoid biosynthesis, non-mevalonate pathway (module M00096, partly present)]
7. 1-Hydroxy-2-methyl-2-butenyl 4-diphosphate <=> Isopentenyl diphosphate. 1-Hydroxy-2-methyl-2-butenyl 4-diphosphate + 2 Reduced ferredoxin + 2 H+ <=> Isopentenyl diphosphate + 2 Oxidized ferredoxin + H2O (R05884, EC 1.17.7.4). Catalysed by 4-hydroxy-3-methylbut-2-en-1-yl diphosphate reductase: BAU07_08520.
8. Isopentenyl diphosphate <=> Dimethylallyl diphosphate. Reaction R01123. No gene is listed for this step.

[Lysine biosynthesis, DAP aminotransferase pathway, aspartate => lysine (module M00527, partly present)]
1. L-Aspartate <=> 4-Phospho-L-aspartate. Reaction R00480 (BAU07_19220), as in step 1 of module M00018.
2. 4-Phospho-L-aspartate <=> L-Aspartate 4-semialdehyde. Reaction R02291 (BAU07_16820), as in step 2 of module M00018.
3. L-Aspartate 4-semialdehyde <=> (2S,4S)-4-Hydroxy-2,3,4,5-tetrahydrodipicolinate. L-Aspartate 4-semialdehyde + Pyruvate <=> (2S,4S)-4-Hydroxy-2,3,4,5-tetrahydrodipicolinate + H2O (R10147, EC 4.3.3.7). Catalysed by 4-hydroxy-tetrahydrodipicolinate synthase: BAU07_04865, BAU07_06705, BAU07_12815, BAU07_19360, BAU07_22230, BAU07_25115.
4. (2S,4S)-4-Hydroxy-2,3,4,5-tetrahydrodipicolinate <=> 2,3,4,5-Tetrahydrodipicolinate. 2,3,4,5-Tetrahydrodipicolinate + NAD+ + H2O <=> (2S,4S)-4-Hydroxy-2,3,4,5-tetrahydrodipicolinate + NADH + H+ (R04198, EC 1.17.1.8). Catalysed by 4-hydroxy-tetrahydrodipicolinate reductase: BAU07_20450. Alternatively: 2,3,4,5-Tetrahydrodipicolinate + NADP+ + H2O <=> (2S,4S)-4-Hydroxy-2,3,4,5-tetrahydrodipicolinate + NADPH + H+ (R04199, EC 1.17.1.8). Catalysed by 4-hydroxy-tetrahydrodipicolinate reductase: BAU07_20450.
5. 2,3,4,5-Tetrahydrodipicolinate <=> LL-2,6-Diaminoheptanedioate. Reaction R07613. No gene is listed for this step.
6. LL-2,6-Diaminoheptanedioate <=> meso-2,6-Diaminoheptanedioate (R02735, EC 5.1.1.7). Catalysed by diaminopimelate epimerase: BAU07_24660.
7. meso-2,6-Diaminoheptanedioate <=> L-Lysine. meso-2,6-Diaminoheptanedioate <=> L-Lysine + CO2 (R00451, EC 4.1.1.20). Catalysed by diaminopimelate decarboxylase: BAU07_25500.

[Glyoxylate cycle (module M00012, partly present)]
1. Acetyl-CoA + Oxaloacetate <=> Citrate. Citrate + CoA <=> Acetyl-CoA + H2O + Oxaloacetate (R00351, EC 2.3.3.1, 2.3.3.5). Catalysed by citrate synthase: BAU07_01125, BAU07_06730, BAU07_07980; 2-methylcitrate synthase: BAU07_07935.
2. Citrate <=> cis-Aconitate. Citrate <=> cis-Aconitate + H2O (R01325, EC 4.2.1.3). Catalysed by aconitate hydratase 2 / 2-methylisocitrate dehydratase: BAU07_07825; aconitate hydratase A / 2-methylisocitrate dehydratase: BAU07_05505, BAU07_18420.
3. cis-Aconitate <=> Isocitrate. Isocitrate <=> cis-Aconitate + H2O (R01900, EC 4.2.1.3). Catalysed by aconitate hydratase 2 / 2-methylisocitrate dehydratase: BAU07_07825; aconitate hydratase A / 2-methylisocitrate dehydratase: BAU07_05505, BAU07_18420.
4. Isocitrate <=> Glyoxylate. Reaction R00479. No gene is listed for this step.
5. Acetyl-CoA + Glyoxylate <=> (S)-Malate. (S)-Malate + CoA <=> Acetyl-CoA + H2O + Glyoxylate (R00472, EC 2.3.3.9). Catalysed by malate synthase: BAU07_17565.
6. (S)-Malate <=> Oxaloacetate. (S)-Malate + NAD+ <=> Oxaloacetate + NADH + H+ (R00342, EC 1.1.1.37). Catalysed by malate dehydrogenase: BAU07_07945.

[Trehalose biosynthesis, D-glucose-1P => trehalose (module M00565, partly present)]
1. D-Glucose 1-phosphate <=> ADP-glucose. Reaction R00948. No gene is listed for this step.
2. ADP-glucose <=> Amylose. ADP-glucose + Amylose <=> ADP + Amylose (R02421, EC 2.4.1.21). Catalysed by starch synthase: BAU07_11105.
3. Amylose <=> Starch (R02110, EC 2.4.1.18). Catalysed by 1,4-alpha-glucan branching enzyme: BAU07_11090.
4. Starch <=> Maltodextrin. Starch + n H2O <=> (n+1) Maltodextrin (R11261, EC 3.2.1.68). Catalysed by isoamylase: BAU07_11085, BAU07_19645.
5. Maltodextrin <=> 1-alpha-D-[(1->4)-alpha-D-Glucosyl](n-1)-alpha-D-glucopyranoside (R01824, EC 5.4.99.15). Catalysed by (1->4)-alpha-D-glucan 1-alpha-D-glucosylmutase: BAU07_11070.
6. 1-alpha-D-[(1->4)-alpha-D-Glucosyl](n-1)-alpha-D-glucopyranoside <=> alpha,alpha-Trehalose. 1-alpha-D-[(1->4)-alpha-D-Glucosyl](n-1)-alpha-D-glucopyranoside + H2O <=> alpha,alpha-Trehalose + Maltodextrin (R11256, EC 3.2.1.141). Catalysed by maltooligosyltrehalose trehalohydrolase: BAU07_11080.

[Ornithine-ammonia cycle (module M00978, partly present)]
1. Ammonia <=> L-Glutamine. ATP + L-Glutamate + Ammonia <=> ADP + Orthophosphate + L-Glutamine (R00253, EC 6.3.1.2). Catalysed by glutamine synthetase: BAU07_11890, BAU07_25865.
2. L-Glutamine <=> Carbamoyl phosphate. 2 ATP + L-Glutamine + HCO3- + H2O <=> 2 ADP + Orthophosphate + L-Glutamate + Carbamoyl phosphate (R00575, EC 6.3.5.5). Catalysed by carbamoyl-phosphate synthase large subunit: BAU07_20095; carbamoyl-phosphate synthase small subunit: BAU07_20100.
3. Carbamoyl phosphate <=> L-Citrulline. Carbamoyl phosphate + L-Ornithine <=> Orthophosphate + L-Citrulline (R01398, EC 2.1.3.3). Catalysed by ornithine carbamoyltransferase: BAU07_09755.
4. L-Citrulline <=> N-(L-Arginino)succinate. ATP + L-Citrulline + L-Aspartate <=> AMP + Diphosphate + N-(L-Arginino)succinate (R01954, EC 6.3.4.5). Catalysed by argininosuccinate synthase: BAU07_09745.
5. N-(L-Arginino)succinate <=> L-Arginine. N-(L-Arginino)succinate <=> Fumarate + L-Arginine (R01086, EC 4.3.2.1). Catalysed by argininosuccinate lyase: BAU07_11330, BAU07_13455, BAU07_14005, BAU07_22445.
6. L-Arginine <=> CO2 + Ammonia. Reaction R13308. No gene is listed for this step.

[Pantothenate biosynthesis, valine/L-aspartate => pantothenate (module M00119, partly present)]
1. L-Valine <=> 3-Methyl-2-oxobutanoic acid. Reaction R01214 (BAU07_20865), as in step 5 of module M00019.
2. 3-Methyl-2-oxobutanoic acid <=> 2-Dehydropantoate. 5,10-Methylenetetrahydrofolate + 3-Methyl-2-oxobutanoic acid + H2O <=> Tetrahydrofolate + 2-Dehydropantoate (R01226, EC 2.1.2.11). Catalysed by 3-methyl-2-oxobutanoate hydroxymethyltransferase: BAU07_25130.
3. 2-Dehydropantoate <=> (R)-Pantoate. (R)-Pantoate + NADP+ <=> 2-Dehydropantoate + NADPH + H+ (R02472, EC 1.1.1.169). Catalysed by 2-dehydropantoate 2-reductase: BAU07_00265, BAU07_02400, BAU07_05295, BAU07_12950.
4. New starting compound: L-Aspartate <=> beta-Alanine. Reaction R00489. No gene is listed for this step.
5. (R)-Pantoate + beta-Alanine <=> Pantothenate. ATP + (R)-Pantoate + beta-Alanine <=> AMP + Diphosphate + Pantothenate (R02473, EC 6.3.2.1). Catalysed by pantoate--beta-alanine ligase: BAU07_23070.

[C10-C20 isoprenoid biosynthesis, bacteria (module M00364, partly present)]
1. Dimethylallyl diphosphate + Isopentenyl diphosphate <=> Geranyl diphosphate. Dimethylallyl diphosphate + Isopentenyl diphosphate <=> Diphosphate + Geranyl diphosphate (R01658, EC 2.5.1.1). Catalysed by farnesyl diphosphate synthase: BAU07_08910.
2. Geranyl diphosphate + Isopentenyl diphosphate <=> trans,trans-Farnesyl diphosphate. Geranyl diphosphate + Isopentenyl diphosphate <=> Diphosphate + trans,trans-Farnesyl diphosphate (R02003, EC 2.5.1.10). Catalysed by farnesyl diphosphate synthase: BAU07_08910.
3. trans,trans-Farnesyl diphosphate + Isopentenyl diphosphate <=> Geranylgeranyl diphosphate. Reaction R02061. No gene is listed for this step.

[Further reactions]
- 3-Oxo-OPC8-CoA <=> OPC6-CoA. OPC6-CoA + Acetyl-CoA <=> CoA + 3-Oxo-OPC8-CoA (R07891, EC 2.3.1.16). Catalysed by acetyl-CoA acyltransferase: BAU07_24930.
- 3-Oxo-OPC6-CoA <=> OPC4-CoA. OPC4-CoA + Acetyl-CoA <=> CoA + 3-Oxo-OPC6-CoA (R07895, EC 2.3.1.16). Catalysed by acetyl-CoA acyltransferase: BAU07_24930.
- 3-Oxo-OPC4-CoA <=> (+)-7-Isojasmonic acid CoA. (+)-7-Isojasmonic acid CoA + Acetyl-CoA <=> CoA + 3-Oxo-OPC4-CoA (R07899, EC 2.3.1.16). Catalysed by acetyl-CoA acyltransferase: BAU07_24930.
- Geranylgeranyl diphosphate <=> Prephytoene diphosphate. 2 Geranylgeranyl diphosphate <=> Diphosphate + Prephytoene diphosphate (R02065, EC 2.5.1.32). Catalysed by 15-cis-phytoene synthase: BAU07_09045.
- Prephytoene diphosphate <=> 15-cis-Phytoene. Prephytoene diphosphate <=> Diphosphate + 15-cis-Phytoene (R04218, EC 2.5.1.32). Catalysed by 15-cis-phytoene synthase: BAU07_09045.
- Acetyl-CoA <=> Acetoacetyl-CoA. 2 Acetyl-CoA <=> CoA + Acetoacetyl-CoA (R00238, EC 2.3.1.16, 2.3.1.9). Catalysed by acetyl-CoA C-acetyltransferase: BAU07_00385, BAU07_02215, BAU07_02360, BAU07_17795; acetyl-CoA acyltransferase: BAU07_24930.
- (S)-3-Hydroxy-3-methylglutaryl-CoA <=> (R)-Mevalonate. (R)-Mevalonate + CoA + 2 NAD+ <=> (S)-3-Hydroxy-3-methylglutaryl-CoA + 2 NADH + 2 H+ (R02081, EC 1.1.1.88). Catalysed by hydroxymethylglutaryl-CoA reductase: BAU07_04645.
- trans-Anhydromevalonate 5-phosphate <=> Isopentenyl phosphate. trans-Anhydromevalonate 5-phosphate <=> Isopentenyl phosphate + CO2 (R12895, EC 4.1.1.126). Catalysed by flavin prenyltransferase: BAU07_23920.
- (5S,6S)-6-Amino-5-hydroxycyclohexa-1,3-diene-1-carboxylate <=> (1R,6S)-6-Amino-5-oxocyclohex-2-ene-1-carboxylate (R09707, EC 5.3.3.17). Catalysed by trans-2,3-dihydro-3-hydroxyanthranilate isomerase: BAU07_14180.
- 5-Methylphenazine-1-carboxylate <=> Pyocyanine. 5-Methylphenazine-1-carboxylate + NADH + Oxygen <=> Pyocyanine + NAD+ + CO2 + H2O (R11346, EC 1.14.13.218). Catalysed by 5-methylphenazine-1-carboxylate 1-monooxygenase: BAU07_23145.
- Demethylmenaquinol <=> Menaquinol. Demethylmenaquinol + S-Adenosyl-L-methionine <=> Menaquinol + S-Adenosyl-L-homocysteine (R09736, EC 2.1.1.163). Catalysed by demethylmenaquinone methyltransferase / 2-methoxy-6-polyprenyl-1,4-benzoquinol methylase: BAU07_23630.
- D-Fructose 6-phosphate <=> D-Mannose 6-phosphate. D-Mannose 6-phosphate <=> D-Fructose 6-phosphate (R00772, EC 5.3.1.8). Catalysed by mannose-1-phosphate guanylyltransferase / mannose-6-phosphate isomerase: BAU07_18580.
- D-Mannose 6-phosphate <=> D-Mannose 1-phosphate (R01818, EC 5.4.2.8). Catalysed by phosphomannomutase / phosphoglucomutase: BAU07_02705, BAU07_18555.
- D-Mannose 1-phosphate <=> GDP-mannose. GTP + D-Mannose 1-phosphate <=> Diphosphate + GDP-mannose (R00885, EC 2.7.7.13). Catalysed by mannose-1-phosphate guanylyltransferase / mannose-6-phosphate isomerase: BAU07_18580.
- Anthranilate <=> Anthraniloyl-CoA. ATP + Anthranilate + CoA <=> AMP + Diphosphate + Anthraniloyl-CoA (R00982, EC 6.2.1.32). Catalysed by 2-aminobenzoate-CoA ligase: BAU07_22925.
- Anthraniloyl-CoA <=> 2-Methylquinolin-4-ol. Anthraniloyl-CoA + 2 Malonyl-CoA <=> 2-Methylquinolin-4-ol + 3 CO2 + 3 CoA (R12049, EC 2.3.1.-). Catalysed by acyl carrier protein: BAU07_16390, BAU07_16395, BAU07_18240.
- Indoleglycerol phosphate <=> Indole. Indoleglycerol phosphate <=> Indole + D-Glyceraldehyde 3-phosphate (R02340, EC 4.2.1.20). Catalysed by tryptophan synthase alpha chain: BAU07_18325; tryptophan synthase beta chain: BAU07_18330.
- L-Methionine <=> S-Adenosyl-L-methionine. Orthophosphate + Diphosphate + S-Adenosyl-L-methionine <=> ATP + L-Methionine + H2O (R00177, EC 2.5.1.6). Catalysed by S-adenosylmethionine synthetase: BAU07_24645.
- L-4-Hydroxyphenylglycine + L-Arginine + L-Serine <=> Nocardicin G. 5 ATP + 3 L-4-Hydroxyphenylglycine + L-Arginine + L-Serine + H2O <=> 5 AMP + 5 Diphosphate + Nocardicin G + L-4-Hydroxyphenylglycyl-L-arginine (R10880). Catalysed by MbtH protein: BAU07_09080.
- L-Tryptophan <=> Tryptamine. L-Tryptophan <=> Tryptamine + CO2 (R00685, EC 4.1.1.105, 4.1.1.28). Catalysed by aromatic-L-amino-acid/L-tryptophan decarboxylase: BAU07_19325.
- L-Serine <=> O-Acetyl-L-serine. L-Serine + Acetyl-CoA <=> O-Acetyl-L-serine + CoA (R00586, EC 2.3.1.30). Catalysed by serine O-acetyltransferase: BAU07_18535.
- Prephenate <=> L-Arogenate. Oxaloacetate + L-Arogenate <=> L-Aspartate + Prephenate (R01731, EC 2.6.1.57). Catalysed by aromatic-amino-acid transaminase: BAU07_10120.
- L-Arogenate <=> L-Phenylalanine. L-Arogenate <=> L-Phenylalanine + H2O + CO2 (R00691, EC 4.2.1.51, 4.2.1.91). Catalysed by cyclohexadienyl dehydratase: BAU07_21640; chorismate mutase / prephenate dehydratase: BAU07_08280.
- L-Glutamate + L-Cysteine => gamma-L-Glutamyl-L-cysteine. ATP + L-Glutamate + L-Cysteine <=> ADP + Orthophosphate + gamma-L-Glutamyl-L-cysteine (R00894, EC 6.3.2.2). Catalysed by glutamate---cysteine ligase: BAU07_23350.
- L-Histidine => Hercynine. L-Histidine + 3 S-Adenosyl-L-methionine + H+ <=> Hercynine + 3 S-Adenosyl-L-homocysteine (R01169, EC 2.1.1.44). Catalysed by L-histidine Nalpha-methyltransferase: BAU07_09560.
- trans,trans-Farnesyl diphosphate <=> di-trans,poly-cis-Undecaprenyl diphosphate. trans,trans-Farnesyl diphosphate + 8 Isopentenyl diphosphate <=> di-trans,poly-cis-Undecaprenyl diphosphate + 8 Diphosphate (R06447, EC 2.5.1.31). Catalysed by undecaprenyl diphosphate synthase: BAU07_15090.
- trans,trans-Farnesyl diphosphate <=> all-trans-Octaprenyl diphosphate. trans,trans-Farnesyl diphosphate + 5 Isopentenyl diphosphate <=> all-trans-Octaprenyl diphosphate + 5 Diphosphate (R09248, EC 2.5.1.90). Catalysed by octaprenyl-diphosphate synthase: BAU07_01665.
- S-Farnesyl protein <=> Protein C-terminal S-farnesyl-L-cysteine. S-Farnesyl protein + H2O <=> Protein C-terminal S-farnesyl-L-cysteine + Peptide (R09845, EC 3.4.24.84). Catalysed by STE24 endopeptidase: BAU07_08435.
- Acyl-carrier protein + Malonyl-CoA <=> Malonyl-[acyl-carrier protein]. Malonyl-CoA + Acyl-carrier protein <=> CoA + Malonyl-[acyl-carrier protein] (R01626, EC 2.3.1.39). Catalysed by [acyl-carrier-protein] S-malonyltransferase: BAU07_16590, BAU07_18250.
- Acetyl-CoA <=> Malonyl-CoA. ATP + Acetyl-CoA + HCO3- <=> ADP + Orthophosphate + Malonyl-CoA (R00742, EC 6.4.1.2). Catalysed by acetyl-CoA carboxylase, biotin carboxylase subunit: BAU07_22780; acetyl-CoA carboxylase carboxyl transferase subunit alpha: BAU07_19230; acetyl-CoA carboxylase carboxyl transferase subunit beta: BAU07_18320; acetyl-CoA carboxylase biotin carboxyl carrier protein: BAU07_22785.
- Acetaldehyde <=> Acetate. Acetaldehyde + NAD+ + H2O <=> Acetate + NADH + H+ (R00710, EC 1.2.1.3). Catalysed by aldehyde dehydrogenase (NAD+): BAU07_00300.
- Acetate <=> Acetyl-CoA. ATP + Acetate + CoA <=> AMP + Diphosphate + Acetyl-CoA (R00235, EC 6.2.1.1). Catalysed by acetyl-CoA synthetase: BAU07_17935, BAU07_18090.
- Propanoyl-CoA + Acetyl-CoA <=> 2-Methylacetoacetyl-CoA. Propanoyl-CoA + Acetyl-CoA <=> CoA + 2-Methylacetoacetyl-CoA (R00927, EC 2.3.1.16). Catalysed by acetyl-CoA acyltransferase: BAU07_24930.
- cis-beta-D-Glucosyl-2-hydroxycinnamate <=> cis-2-Hydroxycinnamate. cis-beta-D-Glucosyl-2-hydroxycinnamate + H2O <=> cis-2-Hydroxycinnamate + D-Glucose (R04998, EC 3.2.1.21). Catalysed by beta-glucosidase: BAU07_17585.
- Malonyl-CoA <=> Dodecanoyl-[acyl-carrier protein]. Malonyl-CoA + Acetyl-CoA <=> Dodecanoyl-[acyl-carrier protein] (R11671). Catalysed by 3-oxoacyl-[acyl-carrier protein] reductase: BAU07_01175, BAU07_03095, BAU07_04200, BAU07_09060, BAU07_09235, BAU07_10885, BAU07_10895, BAU07_11020, BAU07_11205, BAU07_12805, BAU07_12870, BAU07_13805, BAU07_16455, fabG (BAU07_18245); enoyl-[acyl-carrier protein] reductase I: BAU07_22340; [acyl-carrier-protein] S-malonyltransferase: BAU07_16590, BAU07_18250.
- L-Aspartate <=> Oxaloacetate. L-Aspartate + 2-Oxoglutarate <=> Oxaloacetate + L-Glutamate (R00355, EC 2.6.1.1). Catalysed by aspartate aminotransferase: BAU07_03700, BAU07_20695, BAU07_21180, BAU07_23435.
- Pyruvate <=> Phosphoenolpyruvate. ATP + Pyruvate + H2O <=> AMP + Phosphoenolpyruvate + Orthophosphate (R00199, EC 2.7.9.2). Catalysed by pyruvate, water dikinase: BAU07_15025.
- Pyruvate <=> Phosphoenolpyruvate. ATP + Pyruvate <=> ADP + Phosphoenolpyruvate (R00200, EC 2.7.1.40). Catalysed by pyruvate kinase: BAU07_20325.
- Pyruvate <=> Acetyl-CoA. Pyruvate + CoA + NAD+ <=> Acetyl-CoA + CO2 + NADH + H+ (R00209, EC 1.2.1.104). Catalysed by pyruvate dehydrogenase E1 component: BAU07_11455, BAU07_15495; dihydrolipoyl dehydrogenase: BAU07_08005, BAU07_15485, BAU07_15530; pyruvate dehydrogenase E2 component (dihydrolipoyllysine-residue acetyltransferase): BAU07_10880, BAU07_15490.
- Oxaloacetate <=> Phosphoenolpyruvate. GTP + Oxaloacetate <=> GDP + Phosphoenolpyruvate + CO2 (R00431, EC 4.1.1.32). Catalysed by phosphoenolpyruvate carboxykinase (GTP): BAU07_15885.
- Oxaloacetate <=> Phosphoenolpyruvate. ITP + Oxaloacetate <=> IDP + Phosphoenolpyruvate + CO2 (R00726, EC 4.1.1.32). Catalysed by phosphoenolpyruvate carboxykinase (GTP): BAU07_15885.
- 4-Coumarate <=> 4-Hydroxystyrene. 4-Coumarate <=> 4-Hydroxystyrene + CO2 (R02952, EC 4.1.1.102). Catalysed by flavin prenyltransferase: BAU07_23920.
- Feruloyl-CoA <=> 4-Hydroxy-3-methoxyphenyl-beta-hydroxypropanoyl-CoA. Feruloyl-CoA + H2O <=> 4-Hydroxy-3-methoxyphenyl-beta-hydroxypropanoyl-CoA (R05772, EC 4.1.2.61). Catalysed by feruloyl-CoA hydratase/lyase: BAU07_13705, BAU07_13710.
- 4-Hydroxy-3-methoxyphenyl-beta-hydroxypropanoyl-CoA <=> 4-Hydroxy-3-methoxy-benzaldehyde. 4-Hydroxy-3-methoxyphenyl-beta-hydroxypropanoyl-CoA <=> 4-Hydroxy-3-methoxy-benzaldehyde + Acetyl-CoA (R05773, EC 4.1.2.61). Catalysed by feruloyl-CoA hydratase/lyase: BAU07_13705, BAU07_13710.
- 3,4-Dihydroxy-L-phenylalanine <=> Dopamine. 3,4-Dihydroxy-L-phenylalanine <=> Dopamine + CO2 (R02080, EC 4.1.1.28). Catalysed by aromatic-L-amino-acid/L-tryptophan decarboxylase: BAU07_19325.
- Dopamine <=> 3,4-Dihydroxyphenylacetaldehyde. Dopamine + H2O + Oxygen <=> 3,4-Dihydroxyphenylacetaldehyde + Ammonia + Hydrogen peroxide (R04300, EC 1.4.3.4). Catalysed by monoamine oxidase: BAU07_09140.
- L-Tyrosine <=> 3-(4-Hydroxyphenyl)pyruvate. L-Tyrosine + 2-Oxoglutarate <=> 3-(4-Hydroxyphenyl)pyruvate + L-Glutamate (R00734, EC 2.6.1.1, 2.6.1.57, 2.6.1.9). Catalysed by aspartate aminotransferase: BAU07_03700, BAU07_20695, BAU07_21180, BAU07_23435; histidinol-phosphate aminotransferase: BAU07_00695, BAU07_08285, BAU07_17350; aromatic-amino-acid transaminase: BAU07_10120.
- L-Tyrosine <=> Tyramine. L-Tyrosine <=> Tyramine + CO2 (R00736, EC 4.1.1.28). Catalysed by aromatic-L-amino-acid/L-tryptophan decarboxylase: BAU07_19325.
- Dimethylallyl diphosphate <=> tRNA containing 6-isopentenyladenosine. Dimethylallyl diphosphate + tRNA adenine <=> Diphosphate + tRNA containing 6-isopentenyladenosine (R01122, EC 2.5.1.75). Catalysed by tRNA dimethylallyltransferase: BAU07_20240.
- Dimethylallyl diphosphate <=> 1-Hydroxy-2-methyl-2-butenyl 4-diphosphate. Dimethylallyl diphosphate + 2 Oxidized ferredoxin + H2O <=> 1-Hydroxy-2-methyl-2-butenyl 4-diphosphate + 2 Reduced ferredoxin + 2 H+ (R08210, EC 1.17.7.4). Catalysed by 4-hydroxy-3-methylbut-2-en-1-yl diphosphate reductase: BAU07_08520.
- Menaquinone <=> Menaquinol. Menaquinone + H+ + NADH <=> Menaquinol + NAD+ (R02964, EC 1.6.5.2). Catalysed by NAD(P)H dehydrogenase (quinone): BAU07_10675; NAD(P)H dehydrogenase (quinone): BAU07_05300.
- Phenazine-1-carboxylate <=> 1-Hydroxyphenazine. Phenazine-1-carboxylate + NADH + Oxygen + H+ <=> 1-Hydroxyphenazine + NAD+ + CO2 + H2O (R11578, EC 1.14.13.218). Catalysed by 5-methylphenazine-1-carboxylate 1-monooxygenase: BAU07_23145.
- Phylloquinol <=> Phylloquinone. Phylloquinone + NADH + H+ <=> Phylloquinol + NAD+ (R03816, EC 1.6.5.2). Catalysed by NAD(P)H dehydrogenase (quinone): BAU07_10675; NAD(P)H dehydrogenase (quinone): BAU07_05300.
- Diacetyl <=> (S)-Acetoin. Diacetyl + NADH + H+ <=> (S)-Acetoin + NAD+ (R09078, EC 1.1.1.304). Catalysed by meso-butanediol dehydrogenase / (S,S)-butanediol dehydrogenase / diacetyl reductase: BAU07_15990.
- 2-Oxoglutarate <=> Succinyl-CoA. 2-Oxoglutarate + CoA + NAD+ <=> Succinyl-CoA + CO2 + NADH + H+ (R08549, EC 1.2.1.105). Catalysed by 2-oxoglutarate dehydrogenase E1 component: BAU07_07995; dihydrolipoyl dehydrogenase: BAU07_08005, BAU07_15485, BAU07_15530; 2-oxoglutarate dehydrogenase E2 component (dihydrolipoamide succinyltransferase): BAU07_08000.
- L-Glutamate <=> 2-Oxoglutarate. 2 L-Glutamate + NADP+ <=> L-Glutamine + 2-Oxoglutarate + NADPH + H+ (R00114, EC 1.4.1.13). Catalysed by glutamate synthase (NADPH) large chain: BAU07_00770; glutamate synthase (NADPH) small chain: gltD (BAU07_00765).
- L-Glutamate <=> L-Glutamyl 5-phosphate. ATP + L-Glutamate <=> ADP + L-Glutamyl 5-phosphate (R00239, EC 2.7.2.11). Catalysed by glutamate 5-kinase: BAU07_01645.
- L-Glutamate <=> N-Acetyl-L-glutamate. Acetyl-CoA + L-Glutamate <=> CoA + N-Acetyl-L-glutamate (R00259, EC 2.3.1.1). Catalysed by glutamate N-acetyltransferase / amino-acid N-acetyltransferase: BAU07_23010; amino-acid N-acetyltransferase: BAU07_09220.
- N-Acetyl-L-glutamate <=> N-Acetyl-L-glutamate 5-phosphate. ATP + N-Acetyl-L-glutamate <=> ADP + N-Acetyl-L-glutamate 5-phosphate (R02649, EC 2.7.2.8). Catalysed by acetylglutamate kinase: BAU07_24115.
- L-Glutamate + L-Aspartate 4-semialdehyde <=> 2-Oxoglutarate + L-2,4-Diaminobutanoate (R06977, EC 2.6.1.76). Catalysed by diaminobutyrate-2-oxoglutarate transaminase: BAU07_17500.
- Uroporphyrinogen I <=> Coproporphyrinogen I. Uroporphyrinogen I <=> Coproporphyrinogen I + 4 CO2 (R04972, EC 4.1.1.37). Catalysed by uroporphyrinogen decarboxylase: BAU07_23805.
- Heme <=> Heme O. Heme + H2O + trans,trans-Farnesyl diphosphate <=> Heme O + Diphosphate (R07411, EC 2.5.1.141). Catalysed by heme o synthase: BAU07_00880.
- Heme O <=> Heme A. Heme O + H2O + 2 Acceptor <=> Heme A + 2 Reduced acceptor (R07412, EC 1.17.99.9). Catalysed by heme a synthase: BAU07_00875.
- 3-Phospho-D-glycerate <=> 3-Phospho-D-glyceroyl phosphate. ATP + 3-Phospho-D-glycerate <=> ADP + 3-Phospho-D-glyceroyl phosphate (R01512, EC 2.7.2.3). Catalysed by phosphoglycerate kinase: BAU07_21510.
- 3-Phospho-D-glycerate <=> 3-Phosphonooxypyruvate. 3-Phospho-D-glycerate + NAD+ <=> 3-Phosphonooxypyruvate + NADH + H+ (R01513, EC 1.1.1.95). Catalysed by D-3-phosphoglycerate dehydrogenase / 2-oxoglutarate reductase: BAU07_01050, BAU07_09015, BAU07_10595, BAU07_12090, BAU07_22080, BAU07_23645.
- L-Serine <=> Pyruvate. L-Serine <=> Pyruvate + Ammonia (R00220, EC 4.3.1.17, 4.3.1.19). Catalysed by L-serine dehydratase: BAU07_08875, BAU07_25305; threonine dehydratase: BAU07_07320, BAU07_23690.
- L-Serine <=> O-Phospho-L-serine. O-Phospho-L-serine + H2O <=> L-Serine + Orthophosphate (R00582, EC 3.1.3.3). Catalysed by phosphoserine phosphatase: BAU07_07650, BAU07_12520.
- O-Phospho-L-serine <=> 3-Phosphonooxypyruvate. O-Phospho-L-serine + 2-Oxoglutarate <=> 3-Phosphonooxypyruvate + L-Glutamate (R04173, EC 2.6.1.52). Catalysed by phosphoserine aminotransferase: BAU07_08275.
- L-Cystathionine <=> L-Homocysteine. L-Cystathionine + H2O <=> L-Homocysteine + Ammonia + Pyruvate (R01286, EC 4.4.1.13). Catalysed by cysteine-S-conjugate beta-lyase: BAU07_00430, BAU07_12680, BAU07_12900, BAU07_13630.
- L-Homocysteine <=> L-Methionine. 5-Methyltetrahydrofolate + L-Homocysteine <=> Tetrahydrofolate + L-Methionine (R00946, EC 2.1.1.13). Catalysed by 5-methyltetrahydrofolate--homocysteine methyltransferase: BAU07_23575.
- 2-(2'-Methylthio)ethylmalic acid <=> 3-(2'-Methylthio)ethylmalic acid (R08620, EC 4.2.1.170). Catalysed by 3-isopropylmalate/(R)-2-methylmalate dehydratase large subunit: BAU07_01100, BAU07_06640, BAU07_08665, BAU07_12055, BAU07_13760, BAU07_14410, BAU07_16835, BAU07_21170, BAU07_23160, BAU07_23395.
- 2-Oxo-5-methylthiopentanoic acid <=> Homomethionine. 2-Oxo-5-methylthiopentanoic acid + L-Amino acid <=> Homomethionine + 2-Oxo acid (R08622, EC 2.6.1.-). Catalysed by branched-chain amino acid aminotransferase: BAU07_20865.
- L-Homocysteine <=> L-Methionine. 5-Methyltetrahydropteroyltri-L-glutamate + L-Homocysteine <=> Tetrahydropteroyltri-L-glutamate + L-Methionine (R04405, EC 2.1.1.14). Catalysed by 5-methyltetrahydropteroyltriglutamate--homocysteine methyltransferase: BAU07_03855, BAU07_17010.
- D-Glycerate <=> 2-Phospho-D-glycerate. D-Glycerate + ATP <=> 2-Phospho-D-glycerate + ADP (R08572, EC 2.7.1.165). Catalysed by glycerate 2-kinase: BAU07_20330.
- 2-Phospho-D-glycerate <=> Phosphoenolpyruvate. 2-Phospho-D-glycerate <=> Phosphoenolpyruvate + H2O (R00658, EC 4.2.1.11). Catalysed by enolase 1/2/3: BAU07_17970.
- 2-Phospho-D-glycerate <=> 3-Phospho-D-glycerate (R01518, EC 5.4.2.11). Catalysed by 2,3-bisphosphoglycerate-dependent phosphoglycerate mutase: gpmA (BAU07_24165); 2,3-bisphosphoglycerate-dependent phosphoglycerate mutase: BAU07_20080.
- Ammonia <=> L-Glutamine. L-Glutamine + H2O <=> L-Glutamate + Ammonia (R00256, EC 6.3.5.5). Catalysed by carbamoyl-phosphate synthase large subunit: BAU07_20095; carbamoyl-phosphate synthase small subunit: BAU07_20100.
- L-Proline <=> (S)-1-Pyrroline-5-carboxylate. L-Proline + NAD+ <=> (S)-1-Pyrroline-5-carboxylate + NADH + H+ (R01248, EC 1.5.1.2). Catalysed by pyrroline-5-carboxylate reductase: BAU07_11670.
- L-Proline <=> (S)-1-Pyrroline-5-carboxylate. L-Proline + NADP+ <=> (S)-1-Pyrroline-5-carboxylate + NADPH + H+ (R01251, EC 1.5.1.2). Catalysed by pyrroline-5-carboxylate reductase: BAU07_11670.
- L-Proline <=> (S)-1-Pyrroline-5-carboxylate. L-Proline + Quinone <=> (S)-1-Pyrroline-5-carboxylate + Hydroquinone (R01253, EC 1.5.5.2). Catalysed by RHH-type transcriptional regulator, proline utilization regulon repressor / proline dehydrogenase / delta 1-pyrroline-5-carboxylate dehydrogenase: putA (BAU07_09910).
- ATP + Glycerol <=> ADP + sn-Glycerol 3-phosphate (R00847, EC 2.7.1.30). Catalysed by glycerol kinase: BAU07_23090.
- Links Glycerol and Glycerone. Glycerol + NAD+ <=> Glycerone + NADH + H+ (R01034, EC 1.1.1.6). Catalysed by glycerol dehydrogenase: BAU07_10940.
- Links D-Glyceraldehyde and D-Glycerate. D-Glyceraldehyde + NAD+ + H2O <=> D-Glycerate + NADH + H+ (R01752, EC 1.2.1.3). Catalysed by aldehyde dehydrogenase (NAD+): BAU07_00300.
- Phosphatidate <=> CDP-diacylglycerol. CDP-diacylglycerol + H2O <=> CMP + Phosphatidate (R01797, EC 3.6.1.26). Catalysed by CDP-diacylglycerol pyrophosphatase: BAU07_10615, BAU07_24590.
- CDP-diacylglycerol <=> Phosphatidylserine. CDP-diacylglycerol + L-Serine <=> CMP + Phosphatidylserine (R01800, EC 2.7.8.8). Catalysed by CDP-diacylglycerol---serine O-phosphatidyltransferase: BAU07_07295.
- Phosphatidylserine <=> Phosphatidylethanolamine. Phosphatidylserine <=> Phosphatidylethanolamine + CO2 (R02055, EC 4.1.1.65). Catalysed by phosphatidylserine decarboxylase: BAU07_07290, BAU07_13405.
- Phosphatidate <=> CDP-diacylglycerol. CTP + Phosphatidate <=> Diphosphate + CDP-diacylglycerol (R01799, EC 2.7.7.41). Catalysed by phosphatidate cytidylyltransferase: BAU07_15085.
